AGORA2 Mycobacterium avium subsp paratuberculosis K 10: Pyrimidine synthesis
Organism: Mycobacterium avium subsp paratuberculosis K 10
9 reactions and 13 genes.
Reactions are grouped by the subsystem they have in other AGORA2 strains.

1. Carbamoyl-Phosphate Synthase (Glutamine-Hydrolysing) (CBPS), EC 6.3.5.5
   2 ATP + L-glutamine + H2O + Bicarbonate -> 2 ADP + Carbamoyl phosphate + L-glutamate + 2 H+ + phosphate  (cytoplasm)
   Genes: 262316.17.1177_4.peg or 262316.17.1178_1.peg

2. aspartate carbamoyltransferase (ASPCT), EC 2.1.3.2
   L-aspartate + Carbamoyl phosphate -> N-Carbamoyl-L-aspartate + H+ + phosphate  (cytoplasm)
   Genes: 262316.17.1174_5.peg

3. Dihydroorotase (DHORTS), EC 3.5.2.3
   (S)-dihydroorotate + H2O <-> N-Carbamoyl-L-aspartate + H+  (cytoplasm)
   Genes: 262316.17.1175_6.peg

4. CTP Synthase (Glutamine) (CTPS2), EC 6.3.4.2
   ATP + L-glutamine + H2O + UTP -> ADP + CTP + L-glutamate + 2 H+ + phosphate  (cytoplasm)
   Genes: 262316.17.1480_19.peg

5. dihydoorotic acid dehydrogenase (quinone8) (DHORD2), EC 1.3.5.2
   (S)-dihydroorotate + Ubiquinone-8 -> Orotate + Ubiquinol-8  (cytoplasm)
   Genes: 262316.17.1995_7.peg

6. Orotidine-5-phosphate pyrophosphate phosphoribosyltransferase (OROTPT), EC 2.4.2.10
   Orotate + 5-Phospho-alpha-D-ribose 1-diphosphate -> Orotidine 5-phosphate + Diphosphate  (cytoplasm)
   Genes: 262316.17.4106_13.peg

7. Orotidine-5-Phosphate Decarboxylase (OMPDC), EC 4.1.1.23
   H+ + Orotidine 5-phosphate -> CO2 + UMP  (cytoplasm)
   Genes: 262316.17.1179_14.peg

8. dihydroorotic acid (menaquinone-8) (DHORD5), EC 1.3.5.2
   (S)-dihydroorotate + Menaquinone 8 -> Menaquinol 8 + Orotate  (cytoplasm)
   Genes: 262316.17.1995_7.peg

9. yUMP synthetase (YUMPS), EC 4.2.1.70
   alpha-D-Ribose 5-phosphate + uracil <-> H2O + Pseudouridine 5-phosphate  (cytoplasm)
   Genes: (MAP_RS21725 and MAP_RS14825) or unknown genes and MAP_RS07175 and MAP_RS17595 and MAP_RS06350)